modelKMX_BGL (edkerk/pcSecYeastSpecies): Reactions with no subsystem (part 100 of 113)
Organism: an organism or community that the file does not name
17128 reactions and 738 genes.

- 495 ATP + 990 H2O + 495 GTP + 14 Val-tRNA(Val) + 13 Ile-tRNA(Ile) + 32 Leu-tRNA(Leu) + 4 Trp-tRNA(Trp) + 4 Met-tRNA(Met) + 4 Cys-tRNA(Cys) + 5 His-tRNA(His) + 14 Tyr-tRNA(Tyr) + 15 Ala-tRNA(Ala) + 8 Asn-tRNA(Asn) + 9 Gln-tRNA(Gln) + 12 Gly-tRNA(Gly) + 25 Lys-tRNA(Lys) + 15 Phe-tRNA(Phe) + 15 Pro-tRNA(Pro) + 19 Ser-tRNA(Ser) + 7 Thr-tRNA(Thr) + 10 Asp-tRNA(Asp) + 11 s_0428 + 11 s_0748 -> 990 H+ + 495 ADP + 990 phosphate + 495 GDP + 14 tRNA(Val), cytoplasmic + 13 tRNA(Ile), cytoplasmic + 32 tRNA(Leu), cytoplasmic + 4 tRNA(Trp), cytoplasmic + 4 tRNA(Met), cytoplasmic + 4 tRNA(Cys), cytoplasmic + 5 tRNA(His), cytoplasmic + 14 tRNA(Tyr), cytoplasmic + 15 tRNA(Ala), cytoplasmic + 8 tRNA(Asn), cytoplasmic + 9 tRNA(Gln), cytoplasmic + 12 tRNA(Gly), cytoplasmic + 25 tRNA(Lys), cytoplasmic + 15 tRNA(Phe), cytoplasmic + 15 tRNA(Pro), cytoplasmic + 19 tRNA(Ser), cytoplasmic + 7 tRNA(Thr), cytoplasmic + 10 tRNA(Asp), cytoplasmic + 11 s_1583 + 11 s_1591 + KLMA 10793 peptide in the cytoplasm. r_KLMA_10793_peptide_translation, no gene assigned.
- 711 ATP + 1422 H2O + 711 GTP + 13 Val-tRNA(Val) + 14 Ile-tRNA(Ile) + 36 Leu-tRNA(Leu) + 10 Trp-tRNA(Trp) + 6 Met-tRNA(Met) + 12 Cys-tRNA(Cys) + 5 His-tRNA(His) + 20 Tyr-tRNA(Tyr) + 14 Ala-tRNA(Ala) + 23 Asn-tRNA(Asn) + 15 Gln-tRNA(Gln) + 17 Gly-tRNA(Gly) + 25 Lys-tRNA(Lys) + 15 Phe-tRNA(Phe) + 7 Pro-tRNA(Pro) + 28 Ser-tRNA(Ser) + 17 Thr-tRNA(Thr) + 27 Asp-tRNA(Asp) + 22 s_0428 + 29 s_0748 -> 1422 H+ + 711 ADP + 1422 phosphate + 711 GDP + 13 tRNA(Val), cytoplasmic + 14 tRNA(Ile), cytoplasmic + 36 tRNA(Leu), cytoplasmic + 10 tRNA(Trp), cytoplasmic + 6 tRNA(Met), cytoplasmic + 12 tRNA(Cys), cytoplasmic + 5 tRNA(His), cytoplasmic + 20 tRNA(Tyr), cytoplasmic + 14 tRNA(Ala), cytoplasmic + 23 tRNA(Asn), cytoplasmic + 15 tRNA(Gln), cytoplasmic + 17 tRNA(Gly), cytoplasmic + 25 tRNA(Lys), cytoplasmic + 15 tRNA(Phe), cytoplasmic + 7 tRNA(Pro), cytoplasmic + 28 tRNA(Ser), cytoplasmic + 17 tRNA(Thr), cytoplasmic + 27 tRNA(Asp), cytoplasmic + 22 s_1583 + 29 s_1591 + KLMA 10796 peptide in the cytoplasm. r_KLMA_10796_peptide_translation, no gene assigned.
- 1195 ATP + 2390 H2O + 1195 GTP + 35 Val-tRNA(Val) + 29 Ile-tRNA(Ile) + 55 Leu-tRNA(Leu) + 8 Trp-tRNA(Trp) + 15 Met-tRNA(Met) + 9 Cys-tRNA(Cys) + 25 His-tRNA(His) + 19 Tyr-tRNA(Tyr) + 33 Ala-tRNA(Ala) + 27 Asn-tRNA(Asn) + 33 Gln-tRNA(Gln) + 37 Gly-tRNA(Gly) + 33 Lys-tRNA(Lys) + 22 Phe-tRNA(Phe) + 26 Pro-tRNA(Pro) + 57 Ser-tRNA(Ser) + 42 Thr-tRNA(Thr) + 29 Asp-tRNA(Asp) + 22 s_0428 + 41 s_0748 -> 2390 H+ + 1195 ADP + 2390 phosphate + 1195 GDP + 35 tRNA(Val), cytoplasmic + 29 tRNA(Ile), cytoplasmic + 55 tRNA(Leu), cytoplasmic + 8 tRNA(Trp), cytoplasmic + 15 tRNA(Met), cytoplasmic + 9 tRNA(Cys), cytoplasmic + 25 tRNA(His), cytoplasmic + 19 tRNA(Tyr), cytoplasmic + 33 tRNA(Ala), cytoplasmic + 27 tRNA(Asn), cytoplasmic + 33 tRNA(Gln), cytoplasmic + 37 tRNA(Gly), cytoplasmic + 33 tRNA(Lys), cytoplasmic + 22 tRNA(Phe), cytoplasmic + 26 tRNA(Pro), cytoplasmic + 57 tRNA(Ser), cytoplasmic + 42 tRNA(Thr), cytoplasmic + 29 tRNA(Asp), cytoplasmic + 22 s_1583 + 41 s_1591 + KLMA 10812 peptide in the cytoplasm. r_KLMA_10812_peptide_translation, no gene assigned.
- 405 ATP + 810 H2O + 405 GTP + 12 Val-tRNA(Val) + 7 Ile-tRNA(Ile) + 14 Leu-tRNA(Leu) + 2 Trp-tRNA(Trp) + 8 Met-tRNA(Met) + 3 His-tRNA(His) + 5 Tyr-tRNA(Tyr) + 12 Ala-tRNA(Ala) + 12 Asn-tRNA(Asn) + 10 Gln-tRNA(Gln) + 14 Gly-tRNA(Gly) + 11 Lys-tRNA(Lys) + 5 Phe-tRNA(Phe) + 12 Pro-tRNA(Pro) + 23 Ser-tRNA(Ser) + 12 Thr-tRNA(Thr) + 11 Asp-tRNA(Asp) + 15 s_0428 + 14 s_0748 -> 810 H+ + 405 ADP + 810 phosphate + 405 GDP + 12 tRNA(Val), cytoplasmic + 7 tRNA(Ile), cytoplasmic + 14 tRNA(Leu), cytoplasmic + 2 tRNA(Trp), cytoplasmic + 8 tRNA(Met), cytoplasmic + 3 tRNA(His), cytoplasmic + 5 tRNA(Tyr), cytoplasmic + 12 tRNA(Ala), cytoplasmic + 12 tRNA(Asn), cytoplasmic + 10 tRNA(Gln), cytoplasmic + 14 tRNA(Gly), cytoplasmic + 11 tRNA(Lys), cytoplasmic + 5 tRNA(Phe), cytoplasmic + 12 tRNA(Pro), cytoplasmic + 23 tRNA(Ser), cytoplasmic + 12 tRNA(Thr), cytoplasmic + 11 tRNA(Asp), cytoplasmic + 15 s_1583 + 14 s_1591 + KLMA 20068 peptide in the cytoplasm. r_KLMA_20068_peptide_translation, no gene assigned.
- 1443 ATP + 2886 H2O + 1443 GTP + 40 Val-tRNA(Val) + 36 Ile-tRNA(Ile) + 81 Leu-tRNA(Leu) + 4 Trp-tRNA(Trp) + 24 Met-tRNA(Met) + 5 Cys-tRNA(Cys) + 12 His-tRNA(His) + 11 Tyr-tRNA(Tyr) + 39 Ala-tRNA(Ala) + 44 Asn-tRNA(Asn) + 46 Gln-tRNA(Gln) + 21 Gly-tRNA(Gly) + 54 Lys-tRNA(Lys) + 24 Phe-tRNA(Phe) + 23 Pro-tRNA(Pro) + 79 Ser-tRNA(Ser) + 46 Thr-tRNA(Thr) + 44 Asp-tRNA(Asp) + 44 s_0428 + 44 s_0748 -> 2886 H+ + 1443 ADP + 2886 phosphate + 1443 GDP + 40 tRNA(Val), cytoplasmic + 36 tRNA(Ile), cytoplasmic + 81 tRNA(Leu), cytoplasmic + 4 tRNA(Trp), cytoplasmic + 24 tRNA(Met), cytoplasmic + 5 tRNA(Cys), cytoplasmic + 12 tRNA(His), cytoplasmic + 11 tRNA(Tyr), cytoplasmic + 39 tRNA(Ala), cytoplasmic + 44 tRNA(Asn), cytoplasmic + 46 tRNA(Gln), cytoplasmic + 21 tRNA(Gly), cytoplasmic + 54 tRNA(Lys), cytoplasmic + 24 tRNA(Phe), cytoplasmic + 23 tRNA(Pro), cytoplasmic + 79 tRNA(Ser), cytoplasmic + 46 tRNA(Thr), cytoplasmic + 44 tRNA(Asp), cytoplasmic + 44 s_1583 + 44 s_1591 + KLMA 20078 peptide in the cytoplasm. r_KLMA_20078_peptide_translation, no gene assigned.
- 1971 ATP + 3942 H2O + 1971 GTP + 51 Val-tRNA(Val) + 59 Ile-tRNA(Ile) + 120 Leu-tRNA(Leu) + 9 Trp-tRNA(Trp) + 24 Met-tRNA(Met) + 6 Cys-tRNA(Cys) + 23 His-tRNA(His) + 25 Tyr-tRNA(Tyr) + 58 Ala-tRNA(Ala) + 62 Asn-tRNA(Asn) + 40 Gln-tRNA(Gln) + 33 Gly-tRNA(Gly) + 74 Lys-tRNA(Lys) + 55 Phe-tRNA(Phe) + 19 Pro-tRNA(Pro) + 90 Ser-tRNA(Ser) + 69 Thr-tRNA(Thr) + 63 Asp-tRNA(Asp) + 34 s_0428 + 71 s_0748 -> 3942 H+ + 1971 ADP + 3942 phosphate + 1971 GDP + 51 tRNA(Val), cytoplasmic + 59 tRNA(Ile), cytoplasmic + 120 tRNA(Leu), cytoplasmic + 9 tRNA(Trp), cytoplasmic + 24 tRNA(Met), cytoplasmic + 6 tRNA(Cys), cytoplasmic + 23 tRNA(His), cytoplasmic + 25 tRNA(Tyr), cytoplasmic + 58 tRNA(Ala), cytoplasmic + 62 tRNA(Asn), cytoplasmic + 40 tRNA(Gln), cytoplasmic + 33 tRNA(Gly), cytoplasmic + 74 tRNA(Lys), cytoplasmic + 55 tRNA(Phe), cytoplasmic + 19 tRNA(Pro), cytoplasmic + 90 tRNA(Ser), cytoplasmic + 69 tRNA(Thr), cytoplasmic + 63 tRNA(Asp), cytoplasmic + 34 s_1583 + 71 s_1591 + KLMA 20081 peptide in the cytoplasm. r_KLMA_20081_peptide_translation, no gene assigned.
- 3311 ATP + 6622 H2O + 3311 GTP + 120 Val-tRNA(Val) + 122 Ile-tRNA(Ile) + 196 Leu-tRNA(Leu) + 13 Trp-tRNA(Trp) + 16 Met-tRNA(Met) + 12 Cys-tRNA(Cys) + 28 His-tRNA(His) + 70 Tyr-tRNA(Tyr) + 127 Ala-tRNA(Ala) + 114 Asn-tRNA(Asn) + 71 Gln-tRNA(Gln) + 62 Gly-tRNA(Gly) + 115 Lys-tRNA(Lys) + 73 Phe-tRNA(Phe) + 55 Pro-tRNA(Pro) + 105 Ser-tRNA(Ser) + 83 Thr-tRNA(Thr) + 98 Asp-tRNA(Asp) + 52 s_0428 + 123 s_0748 -> 6622 H+ + 3311 ADP + 6622 phosphate + 3311 GDP + 120 tRNA(Val), cytoplasmic + 122 tRNA(Ile), cytoplasmic + 196 tRNA(Leu), cytoplasmic + 13 tRNA(Trp), cytoplasmic + 16 tRNA(Met), cytoplasmic + 12 tRNA(Cys), cytoplasmic + 28 tRNA(His), cytoplasmic + 70 tRNA(Tyr), cytoplasmic + 127 tRNA(Ala), cytoplasmic + 114 tRNA(Asn), cytoplasmic + 71 tRNA(Gln), cytoplasmic + 62 tRNA(Gly), cytoplasmic + 115 tRNA(Lys), cytoplasmic + 73 tRNA(Phe), cytoplasmic + 55 tRNA(Pro), cytoplasmic + 105 tRNA(Ser), cytoplasmic + 83 tRNA(Thr), cytoplasmic + 98 tRNA(Asp), cytoplasmic + 52 s_1583 + 123 s_1591 + KLMA 20264 peptide in the cytoplasm. r_KLMA_20264_peptide_translation, no gene assigned.
- 835 ATP + 1670 H2O + 835 GTP + 30 Val-tRNA(Val) + 29 Ile-tRNA(Ile) + 40 Leu-tRNA(Leu) + 5 Trp-tRNA(Trp) + 6 Met-tRNA(Met) + 4 Cys-tRNA(Cys) + 8 His-tRNA(His) + 10 Tyr-tRNA(Tyr) + 21 Ala-tRNA(Ala) + 30 Asn-tRNA(Asn) + 15 Gln-tRNA(Gln) + 10 Gly-tRNA(Gly) + 34 Lys-tRNA(Lys) + 21 Phe-tRNA(Phe) + 14 Pro-tRNA(Pro) + 32 Ser-tRNA(Ser) + 15 Thr-tRNA(Thr) + 29 Asp-tRNA(Asp) + 18 s_0428 + 46 s_0748 -> 1670 H+ + 835 ADP + 1670 phosphate + 835 GDP + 30 tRNA(Val), cytoplasmic + 29 tRNA(Ile), cytoplasmic + 40 tRNA(Leu), cytoplasmic + 5 tRNA(Trp), cytoplasmic + 6 tRNA(Met), cytoplasmic + 4 tRNA(Cys), cytoplasmic + 8 tRNA(His), cytoplasmic + 10 tRNA(Tyr), cytoplasmic + 21 tRNA(Ala), cytoplasmic + 30 tRNA(Asn), cytoplasmic + 15 tRNA(Gln), cytoplasmic + 10 tRNA(Gly), cytoplasmic + 34 tRNA(Lys), cytoplasmic + 21 tRNA(Phe), cytoplasmic + 14 tRNA(Pro), cytoplasmic + 32 tRNA(Ser), cytoplasmic + 15 tRNA(Thr), cytoplasmic + 29 tRNA(Asp), cytoplasmic + 18 s_1583 + 46 s_1591 + KLMA 20353 peptide in the cytoplasm. r_KLMA_20353_peptide_translation, no gene assigned.
- 533 ATP + 1066 H2O + 533 GTP + 22 Val-tRNA(Val) + 16 Ile-tRNA(Ile) + 35 Leu-tRNA(Leu) + Trp-tRNA(Trp) + 2 Met-tRNA(Met) + 2 Cys-tRNA(Cys) + 4 His-tRNA(His) + 7 Tyr-tRNA(Tyr) + 22 Ala-tRNA(Ala) + 10 Asn-tRNA(Asn) + 10 Gln-tRNA(Gln) + 14 Gly-tRNA(Gly) + 19 Lys-tRNA(Lys) + 22 Phe-tRNA(Phe) + 8 Pro-tRNA(Pro) + 30 Ser-tRNA(Ser) + 17 Thr-tRNA(Thr) + 9 Asp-tRNA(Asp) + 2 s_0428 + 14 s_0748 -> 1066 H+ + 533 ADP + 1066 phosphate + 533 GDP + 22 tRNA(Val), cytoplasmic + 16 tRNA(Ile), cytoplasmic + 35 tRNA(Leu), cytoplasmic + tRNA(Trp), cytoplasmic + 2 tRNA(Met), cytoplasmic + 2 tRNA(Cys), cytoplasmic + 4 tRNA(His), cytoplasmic + 7 tRNA(Tyr), cytoplasmic + 22 tRNA(Ala), cytoplasmic + 10 tRNA(Asn), cytoplasmic + 10 tRNA(Gln), cytoplasmic + 14 tRNA(Gly), cytoplasmic + 19 tRNA(Lys), cytoplasmic + 22 tRNA(Phe), cytoplasmic + 8 tRNA(Pro), cytoplasmic + 30 tRNA(Ser), cytoplasmic + 17 tRNA(Thr), cytoplasmic + 9 tRNA(Asp), cytoplasmic + 2 s_1583 + 14 s_1591 + KLMA 20382 peptide in the cytoplasm. r_KLMA_20382_peptide_translation, no gene assigned.
- 285 ATP + 570 H2O + 285 GTP + 10 Val-tRNA(Val) + 3 Ile-tRNA(Ile) + 13 Leu-tRNA(Leu) + Trp-tRNA(Trp) + 5 Met-tRNA(Met) + 2 Cys-tRNA(Cys) + 6 His-tRNA(His) + 2 Tyr-tRNA(Tyr) + 9 Ala-tRNA(Ala) + 6 Asn-tRNA(Asn) + 5 Gln-tRNA(Gln) + 6 Gly-tRNA(Gly) + 29 Lys-tRNA(Lys) + 3 Phe-tRNA(Phe) + 4 Pro-tRNA(Pro) + 10 Ser-tRNA(Ser) + 12 Thr-tRNA(Thr) + 6 Asp-tRNA(Asp) + 4 s_0428 + 6 s_0748 -> 570 H+ + 285 ADP + 570 phosphate + 285 GDP + 10 tRNA(Val), cytoplasmic + 3 tRNA(Ile), cytoplasmic + 13 tRNA(Leu), cytoplasmic + tRNA(Trp), cytoplasmic + 5 tRNA(Met), cytoplasmic + 2 tRNA(Cys), cytoplasmic + 6 tRNA(His), cytoplasmic + 2 tRNA(Tyr), cytoplasmic + 9 tRNA(Ala), cytoplasmic + 6 tRNA(Asn), cytoplasmic + 5 tRNA(Gln), cytoplasmic + 6 tRNA(Gly), cytoplasmic + 29 tRNA(Lys), cytoplasmic + 3 tRNA(Phe), cytoplasmic + 4 tRNA(Pro), cytoplasmic + 10 tRNA(Ser), cytoplasmic + 12 tRNA(Thr), cytoplasmic + 6 tRNA(Asp), cytoplasmic + 4 s_1583 + 6 s_1591 + KLMA 20391 peptide in the cytoplasm. r_KLMA_20391_peptide_translation, no gene assigned.
- 1211 ATP + 2422 H2O + 1211 GTP + 35 Val-tRNA(Val) + 34 Ile-tRNA(Ile) + 52 Leu-tRNA(Leu) + 2 Trp-tRNA(Trp) + 16 Met-tRNA(Met) + 13 Cys-tRNA(Cys) + 7 His-tRNA(His) + 19 Tyr-tRNA(Tyr) + 30 Ala-tRNA(Ala) + 42 Asn-tRNA(Asn) + 44 Gln-tRNA(Gln) + 14 Gly-tRNA(Gly) + 33 Lys-tRNA(Lys) + 15 Phe-tRNA(Phe) + 52 Pro-tRNA(Pro) + 49 Ser-tRNA(Ser) + 23 Thr-tRNA(Thr) + 41 Asp-tRNA(Asp) + 31 s_0428 + 53 s_0748 -> 2422 H+ + 1211 ADP + 2422 phosphate + 1211 GDP + 35 tRNA(Val), cytoplasmic + 34 tRNA(Ile), cytoplasmic + 52 tRNA(Leu), cytoplasmic + 2 tRNA(Trp), cytoplasmic + 16 tRNA(Met), cytoplasmic + 13 tRNA(Cys), cytoplasmic + 7 tRNA(His), cytoplasmic + 19 tRNA(Tyr), cytoplasmic + 30 tRNA(Ala), cytoplasmic + 42 tRNA(Asn), cytoplasmic + 44 tRNA(Gln), cytoplasmic + 14 tRNA(Gly), cytoplasmic + 33 tRNA(Lys), cytoplasmic + 15 tRNA(Phe), cytoplasmic + 52 tRNA(Pro), cytoplasmic + 49 tRNA(Ser), cytoplasmic + 23 tRNA(Thr), cytoplasmic + 41 tRNA(Asp), cytoplasmic + 31 s_1583 + 53 s_1591 + KLMA 20419 peptide in the cytoplasm. r_KLMA_20419_peptide_translation, no gene assigned.
- 1167 ATP + 2334 H2O + 1167 GTP + 25 Val-tRNA(Val) + 38 Ile-tRNA(Ile) + 63 Leu-tRNA(Leu) + 3 Trp-tRNA(Trp) + 10 Met-tRNA(Met) + 3 Cys-tRNA(Cys) + 8 His-tRNA(His) + 11 Tyr-tRNA(Tyr) + 35 Ala-tRNA(Ala) + 45 Asn-tRNA(Asn) + 31 Gln-tRNA(Gln) + 20 Gly-tRNA(Gly) + 35 Lys-tRNA(Lys) + 23 Phe-tRNA(Phe) + 31 Pro-tRNA(Pro) + 59 Ser-tRNA(Ser) + 36 Thr-tRNA(Thr) + 38 Asp-tRNA(Asp) + 27 s_0428 + 42 s_0748 -> 2334 H+ + 1167 ADP + 2334 phosphate + 1167 GDP + 25 tRNA(Val), cytoplasmic + 38 tRNA(Ile), cytoplasmic + 63 tRNA(Leu), cytoplasmic + 3 tRNA(Trp), cytoplasmic + 10 tRNA(Met), cytoplasmic + 3 tRNA(Cys), cytoplasmic + 8 tRNA(His), cytoplasmic + 11 tRNA(Tyr), cytoplasmic + 35 tRNA(Ala), cytoplasmic + 45 tRNA(Asn), cytoplasmic + 31 tRNA(Gln), cytoplasmic + 20 tRNA(Gly), cytoplasmic + 35 tRNA(Lys), cytoplasmic + 23 tRNA(Phe), cytoplasmic + 31 tRNA(Pro), cytoplasmic + 59 tRNA(Ser), cytoplasmic + 36 tRNA(Thr), cytoplasmic + 38 tRNA(Asp), cytoplasmic + 27 s_1583 + 42 s_1591 + KLMA 20450 peptide in the cytoplasm. r_KLMA_20450_peptide_translation, no gene assigned.
- 787 ATP + 1574 H2O + 787 GTP + 30 Val-tRNA(Val) + 34 Ile-tRNA(Ile) + 61 Leu-tRNA(Leu) + 9 Trp-tRNA(Trp) + 12 Met-tRNA(Met) + 6 Cys-tRNA(Cys) + 5 His-tRNA(His) + 24 Tyr-tRNA(Tyr) + 21 Ala-tRNA(Ala) + 13 Asn-tRNA(Asn) + 12 Gln-tRNA(Gln) + 19 Gly-tRNA(Gly) + 11 Lys-tRNA(Lys) + 35 Phe-tRNA(Phe) + 22 Pro-tRNA(Pro) + 37 Ser-tRNA(Ser) + 16 Thr-tRNA(Thr) + 6 Asp-tRNA(Asp) + 10 s_0428 + 10 s_0748 -> 1574 H+ + 787 ADP + 1574 phosphate + 787 GDP + 30 tRNA(Val), cytoplasmic + 34 tRNA(Ile), cytoplasmic + 61 tRNA(Leu), cytoplasmic + 9 tRNA(Trp), cytoplasmic + 12 tRNA(Met), cytoplasmic + 6 tRNA(Cys), cytoplasmic + 5 tRNA(His), cytoplasmic + 24 tRNA(Tyr), cytoplasmic + 21 tRNA(Ala), cytoplasmic + 13 tRNA(Asn), cytoplasmic + 12 tRNA(Gln), cytoplasmic + 19 tRNA(Gly), cytoplasmic + 11 tRNA(Lys), cytoplasmic + 35 tRNA(Phe), cytoplasmic + 22 tRNA(Pro), cytoplasmic + 37 tRNA(Ser), cytoplasmic + 16 tRNA(Thr), cytoplasmic + 6 tRNA(Asp), cytoplasmic + 10 s_1583 + 10 s_1591 + KLMA 20497 peptide in the cytoplasm. r_KLMA_20497_peptide_translation, no gene assigned.
- 1523 ATP + 3046 H2O + 1523 GTP + 52 Val-tRNA(Val) + 41 Ile-tRNA(Ile) + 77 Leu-tRNA(Leu) + 6 Trp-tRNA(Trp) + 14 Met-tRNA(Met) + 12 Cys-tRNA(Cys) + 14 His-tRNA(His) + 27 Tyr-tRNA(Tyr) + 60 Ala-tRNA(Ala) + 41 Asn-tRNA(Asn) + 35 Gln-tRNA(Gln) + 35 Gly-tRNA(Gly) + 37 Lys-tRNA(Lys) + 40 Phe-tRNA(Phe) + 40 Pro-tRNA(Pro) + 65 Ser-tRNA(Ser) + 48 Thr-tRNA(Thr) + 46 Asp-tRNA(Asp) + 30 s_0428 + 41 s_0748 -> 3046 H+ + 1523 ADP + 3046 phosphate + 1523 GDP + 52 tRNA(Val), cytoplasmic + 41 tRNA(Ile), cytoplasmic + 77 tRNA(Leu), cytoplasmic + 6 tRNA(Trp), cytoplasmic + 14 tRNA(Met), cytoplasmic + 12 tRNA(Cys), cytoplasmic + 14 tRNA(His), cytoplasmic + 27 tRNA(Tyr), cytoplasmic + 60 tRNA(Ala), cytoplasmic + 41 tRNA(Asn), cytoplasmic + 35 tRNA(Gln), cytoplasmic + 35 tRNA(Gly), cytoplasmic + 37 tRNA(Lys), cytoplasmic + 40 tRNA(Phe), cytoplasmic + 40 tRNA(Pro), cytoplasmic + 65 tRNA(Ser), cytoplasmic + 48 tRNA(Thr), cytoplasmic + 46 tRNA(Asp), cytoplasmic + 30 s_1583 + 41 s_1591 + KLMA 20498 peptide in the cytoplasm. r_KLMA_20498_peptide_translation, no gene assigned.
- 923 ATP + 1846 H2O + 923 GTP + 16 Val-tRNA(Val) + 28 Ile-tRNA(Ile) + 46 Leu-tRNA(Leu) + 16 Trp-tRNA(Trp) + 11 Met-tRNA(Met) + 5 Cys-tRNA(Cys) + 17 His-tRNA(His) + 28 Tyr-tRNA(Tyr) + 21 Ala-tRNA(Ala) + 26 Asn-tRNA(Asn) + 10 Gln-tRNA(Gln) + 28 Gly-tRNA(Gly) + 23 Lys-tRNA(Lys) + 27 Phe-tRNA(Phe) + 20 Pro-tRNA(Pro) + 33 Ser-tRNA(Ser) + 28 Thr-tRNA(Thr) + 33 Asp-tRNA(Asp) + 22 s_0428 + 23 s_0748 -> 1846 H+ + 923 ADP + 1846 phosphate + 923 GDP + 16 tRNA(Val), cytoplasmic + 28 tRNA(Ile), cytoplasmic + 46 tRNA(Leu), cytoplasmic + 16 tRNA(Trp), cytoplasmic + 11 tRNA(Met), cytoplasmic + 5 tRNA(Cys), cytoplasmic + 17 tRNA(His), cytoplasmic + 28 tRNA(Tyr), cytoplasmic + 21 tRNA(Ala), cytoplasmic + 26 tRNA(Asn), cytoplasmic + 10 tRNA(Gln), cytoplasmic + 28 tRNA(Gly), cytoplasmic + 23 tRNA(Lys), cytoplasmic + 27 tRNA(Phe), cytoplasmic + 20 tRNA(Pro), cytoplasmic + 33 tRNA(Ser), cytoplasmic + 28 tRNA(Thr), cytoplasmic + 33 tRNA(Asp), cytoplasmic + 22 s_1583 + 23 s_1591 + KLMA 20518 peptide in the cytoplasm. r_KLMA_20518_peptide_translation, no gene assigned.
- 493 ATP + 986 H2O + 493 GTP + 14 Val-tRNA(Val) + 19 Ile-tRNA(Ile) + 17 Leu-tRNA(Leu) + Trp-tRNA(Trp) + 8 Met-tRNA(Met) + 3 Cys-tRNA(Cys) + 7 His-tRNA(His) + 10 Tyr-tRNA(Tyr) + 12 Ala-tRNA(Ala) + 16 Asn-tRNA(Asn) + 13 Gln-tRNA(Gln) + 11 Gly-tRNA(Gly) + 10 Lys-tRNA(Lys) + 11 Phe-tRNA(Phe) + 13 Pro-tRNA(Pro) + 24 Ser-tRNA(Ser) + 19 Thr-tRNA(Thr) + 12 Asp-tRNA(Asp) + 11 s_0428 + 15 s_0748 -> 986 H+ + 493 ADP + 986 phosphate + 493 GDP + 14 tRNA(Val), cytoplasmic + 19 tRNA(Ile), cytoplasmic + 17 tRNA(Leu), cytoplasmic + tRNA(Trp), cytoplasmic + 8 tRNA(Met), cytoplasmic + 3 tRNA(Cys), cytoplasmic + 7 tRNA(His), cytoplasmic + 10 tRNA(Tyr), cytoplasmic + 12 tRNA(Ala), cytoplasmic + 16 tRNA(Asn), cytoplasmic + 13 tRNA(Gln), cytoplasmic + 11 tRNA(Gly), cytoplasmic + 10 tRNA(Lys), cytoplasmic + 11 tRNA(Phe), cytoplasmic + 13 tRNA(Pro), cytoplasmic + 24 tRNA(Ser), cytoplasmic + 19 tRNA(Thr), cytoplasmic + 12 tRNA(Asp), cytoplasmic + 11 s_1583 + 15 s_1591 + KLMA 20562 peptide in the cytoplasm. r_KLMA_20562_peptide_translation, no gene assigned.
- 701 ATP + 1402 H2O + 701 GTP + 18 Val-tRNA(Val) + 22 Ile-tRNA(Ile) + 36 Leu-tRNA(Leu) + 2 Trp-tRNA(Trp) + 15 Met-tRNA(Met) + 7 Cys-tRNA(Cys) + 5 His-tRNA(His) + 7 Tyr-tRNA(Tyr) + 20 Ala-tRNA(Ala) + 16 Asn-tRNA(Asn) + 16 Gln-tRNA(Gln) + 24 Gly-tRNA(Gly) + 26 Lys-tRNA(Lys) + 17 Phe-tRNA(Phe) + 12 Pro-tRNA(Pro) + 27 Ser-tRNA(Ser) + 21 Thr-tRNA(Thr) + 27 Asp-tRNA(Asp) + 8 s_0428 + 24 s_0748 -> 1402 H+ + 701 ADP + 1402 phosphate + 701 GDP + 18 tRNA(Val), cytoplasmic + 22 tRNA(Ile), cytoplasmic + 36 tRNA(Leu), cytoplasmic + 2 tRNA(Trp), cytoplasmic + 15 tRNA(Met), cytoplasmic + 7 tRNA(Cys), cytoplasmic + 5 tRNA(His), cytoplasmic + 7 tRNA(Tyr), cytoplasmic + 20 tRNA(Ala), cytoplasmic + 16 tRNA(Asn), cytoplasmic + 16 tRNA(Gln), cytoplasmic + 24 tRNA(Gly), cytoplasmic + 26 tRNA(Lys), cytoplasmic + 17 tRNA(Phe), cytoplasmic + 12 tRNA(Pro), cytoplasmic + 27 tRNA(Ser), cytoplasmic + 21 tRNA(Thr), cytoplasmic + 27 tRNA(Asp), cytoplasmic + 8 s_1583 + 24 s_1591 + KLMA 20650 peptide in the cytoplasm. r_KLMA_20650_peptide_translation, no gene assigned.
- 627 ATP + 1254 H2O + 627 GTP + 30 Val-tRNA(Val) + 9 Ile-tRNA(Ile) + 17 Leu-tRNA(Leu) + 3 Trp-tRNA(Trp) + 4 Met-tRNA(Met) + His-tRNA(His) + Tyr-tRNA(Tyr) + 13 Ala-tRNA(Ala) + 20 Asn-tRNA(Asn) + 15 Gln-tRNA(Gln) + 4 Gly-tRNA(Gly) + 37 Lys-tRNA(Lys) + 7 Phe-tRNA(Phe) + 12 Pro-tRNA(Pro) + 26 Ser-tRNA(Ser) + 24 Thr-tRNA(Thr) + 13 Asp-tRNA(Asp) + 7 s_0428 + 70 s_0748 -> 1254 H+ + 627 ADP + 1254 phosphate + 627 GDP + 30 tRNA(Val), cytoplasmic + 9 tRNA(Ile), cytoplasmic + 17 tRNA(Leu), cytoplasmic + 3 tRNA(Trp), cytoplasmic + 4 tRNA(Met), cytoplasmic + tRNA(His), cytoplasmic + tRNA(Tyr), cytoplasmic + 13 tRNA(Ala), cytoplasmic + 20 tRNA(Asn), cytoplasmic + 15 tRNA(Gln), cytoplasmic + 4 tRNA(Gly), cytoplasmic + 37 tRNA(Lys), cytoplasmic + 7 tRNA(Phe), cytoplasmic + 12 tRNA(Pro), cytoplasmic + 26 tRNA(Ser), cytoplasmic + 24 tRNA(Thr), cytoplasmic + 13 tRNA(Asp), cytoplasmic + 7 s_1583 + 70 s_1591 + KLMA 20651 peptide in the cytoplasm. r_KLMA_20651_peptide_translation, no gene assigned.
- 1105 ATP + 2210 H2O + 1105 GTP + 33 Val-tRNA(Val) + 25 Ile-tRNA(Ile) + 48 Leu-tRNA(Leu) + 12 Trp-tRNA(Trp) + 10 Met-tRNA(Met) + 15 Cys-tRNA(Cys) + 6 His-tRNA(His) + 18 Tyr-tRNA(Tyr) + 23 Ala-tRNA(Ala) + 38 Asn-tRNA(Asn) + 21 Gln-tRNA(Gln) + 24 Gly-tRNA(Gly) + 45 Lys-tRNA(Lys) + 40 Phe-tRNA(Phe) + 18 Pro-tRNA(Pro) + 42 Ser-tRNA(Ser) + 30 Thr-tRNA(Thr) + 42 Asp-tRNA(Asp) + 19 s_0428 + 43 s_0748 -> 2210 H+ + 1105 ADP + 2210 phosphate + 1105 GDP + 33 tRNA(Val), cytoplasmic + 25 tRNA(Ile), cytoplasmic + 48 tRNA(Leu), cytoplasmic + 12 tRNA(Trp), cytoplasmic + 10 tRNA(Met), cytoplasmic + 15 tRNA(Cys), cytoplasmic + 6 tRNA(His), cytoplasmic + 18 tRNA(Tyr), cytoplasmic + 23 tRNA(Ala), cytoplasmic + 38 tRNA(Asn), cytoplasmic + 21 tRNA(Gln), cytoplasmic + 24 tRNA(Gly), cytoplasmic + 45 tRNA(Lys), cytoplasmic + 40 tRNA(Phe), cytoplasmic + 18 tRNA(Pro), cytoplasmic + 42 tRNA(Ser), cytoplasmic + 30 tRNA(Thr), cytoplasmic + 42 tRNA(Asp), cytoplasmic + 19 s_1583 + 43 s_1591 + KLMA 20667 peptide in the cytoplasm. r_KLMA_20667_peptide_translation, no gene assigned.
- 1069 ATP + 2138 H2O + 1069 GTP + 30 Val-tRNA(Val) + 35 Ile-tRNA(Ile) + 32 Leu-tRNA(Leu) + 48 Met-tRNA(Met) + 4 Cys-tRNA(Cys) + 5 His-tRNA(His) + 6 Tyr-tRNA(Tyr) + 32 Ala-tRNA(Ala) + 26 Asn-tRNA(Asn) + 40 Gln-tRNA(Gln) + 46 Gly-tRNA(Gly) + 48 Lys-tRNA(Lys) + 24 Phe-tRNA(Phe) + 21 Pro-tRNA(Pro) + 39 Ser-tRNA(Ser) + 31 Thr-tRNA(Thr) + 24 Asp-tRNA(Asp) + 14 s_0428 + 29 s_0748 -> 2138 H+ + 1069 ADP + 2138 phosphate + 1069 GDP + 30 tRNA(Val), cytoplasmic + 35 tRNA(Ile), cytoplasmic + 32 tRNA(Leu), cytoplasmic + 48 tRNA(Met), cytoplasmic + 4 tRNA(Cys), cytoplasmic + 5 tRNA(His), cytoplasmic + 6 tRNA(Tyr), cytoplasmic + 32 tRNA(Ala), cytoplasmic + 26 tRNA(Asn), cytoplasmic + 40 tRNA(Gln), cytoplasmic + 46 tRNA(Gly), cytoplasmic + 48 tRNA(Lys), cytoplasmic + 24 tRNA(Phe), cytoplasmic + 21 tRNA(Pro), cytoplasmic + 39 tRNA(Ser), cytoplasmic + 31 tRNA(Thr), cytoplasmic + 24 tRNA(Asp), cytoplasmic + 14 s_1583 + 29 s_1591 + KLMA 20714 peptide in the cytoplasm. r_KLMA_20714_peptide_translation, no gene assigned.
- 2043 ATP + 4086 H2O + 2043 GTP + 72 Val-tRNA(Val) + 59 Ile-tRNA(Ile) + 99 Leu-tRNA(Leu) + 6 Trp-tRNA(Trp) + 13 Met-tRNA(Met) + 7 Cys-tRNA(Cys) + 17 His-tRNA(His) + 30 Tyr-tRNA(Tyr) + 59 Ala-tRNA(Ala) + 55 Asn-tRNA(Asn) + 43 Gln-tRNA(Gln) + 72 Gly-tRNA(Gly) + 78 Lys-tRNA(Lys) + 59 Phe-tRNA(Phe) + 54 Pro-tRNA(Pro) + 61 Ser-tRNA(Ser) + 54 Thr-tRNA(Thr) + 77 Asp-tRNA(Asp) + 31 s_0428 + 75 s_0748 -> 4086 H+ + 2043 ADP + 4086 phosphate + 2043 GDP + 72 tRNA(Val), cytoplasmic + 59 tRNA(Ile), cytoplasmic + 99 tRNA(Leu), cytoplasmic + 6 tRNA(Trp), cytoplasmic + 13 tRNA(Met), cytoplasmic + 7 tRNA(Cys), cytoplasmic + 17 tRNA(His), cytoplasmic + 30 tRNA(Tyr), cytoplasmic + 59 tRNA(Ala), cytoplasmic + 55 tRNA(Asn), cytoplasmic + 43 tRNA(Gln), cytoplasmic + 72 tRNA(Gly), cytoplasmic + 78 tRNA(Lys), cytoplasmic + 59 tRNA(Phe), cytoplasmic + 54 tRNA(Pro), cytoplasmic + 61 tRNA(Ser), cytoplasmic + 54 tRNA(Thr), cytoplasmic + 77 tRNA(Asp), cytoplasmic + 31 s_1583 + 75 s_1591 + KLMA 30033 peptide in the cytoplasm. r_KLMA_30033_peptide_translation, no gene assigned.
- 309 ATP + 618 H2O + 309 GTP + 13 Val-tRNA(Val) + Ile-tRNA(Ile) + 11 Leu-tRNA(Leu) + 6 Met-tRNA(Met) + His-tRNA(His) + 3 Tyr-tRNA(Tyr) + 13 Ala-tRNA(Ala) + 4 Asn-tRNA(Asn) + Gln-tRNA(Gln) + 19 Gly-tRNA(Gly) + 28 Lys-tRNA(Lys) + 4 Phe-tRNA(Phe) + 7 Pro-tRNA(Pro) + 15 Ser-tRNA(Ser) + 11 Thr-tRNA(Thr) + 5 Asp-tRNA(Asp) + 8 s_0428 + 4 s_0748 -> 618 H+ + 309 ADP + 618 phosphate + 309 GDP + 13 tRNA(Val), cytoplasmic + tRNA(Ile), cytoplasmic + 11 tRNA(Leu), cytoplasmic + 6 tRNA(Met), cytoplasmic + tRNA(His), cytoplasmic + 3 tRNA(Tyr), cytoplasmic + 13 tRNA(Ala), cytoplasmic + 4 tRNA(Asn), cytoplasmic + tRNA(Gln), cytoplasmic + 19 tRNA(Gly), cytoplasmic + 28 tRNA(Lys), cytoplasmic + 4 tRNA(Phe), cytoplasmic + 7 tRNA(Pro), cytoplasmic + 15 tRNA(Ser), cytoplasmic + 11 tRNA(Thr), cytoplasmic + 5 tRNA(Asp), cytoplasmic + 8 s_1583 + 4 s_1591 + KLMA 30095 peptide in the cytoplasm. r_KLMA_30095_peptide_translation, no gene assigned.
- 1417 ATP + 2834 H2O + 1417 GTP + 54 Val-tRNA(Val) + 53 Ile-tRNA(Ile) + 89 Leu-tRNA(Leu) + 4 Trp-tRNA(Trp) + 25 Met-tRNA(Met) + 12 Cys-tRNA(Cys) + 13 His-tRNA(His) + 16 Tyr-tRNA(Tyr) + 35 Ala-tRNA(Ala) + 48 Asn-tRNA(Asn) + 26 Gln-tRNA(Gln) + 18 Gly-tRNA(Gly) + 45 Lys-tRNA(Lys) + 25 Phe-tRNA(Phe) + 24 Pro-tRNA(Pro) + 60 Ser-tRNA(Ser) + 32 Thr-tRNA(Thr) + 54 Asp-tRNA(Asp) + 30 s_0428 + 45 s_0748 -> 2834 H+ + 1417 ADP + 2834 phosphate + 1417 GDP + 54 tRNA(Val), cytoplasmic + 53 tRNA(Ile), cytoplasmic + 89 tRNA(Leu), cytoplasmic + 4 tRNA(Trp), cytoplasmic + 25 tRNA(Met), cytoplasmic + 12 tRNA(Cys), cytoplasmic + 13 tRNA(His), cytoplasmic + 16 tRNA(Tyr), cytoplasmic + 35 tRNA(Ala), cytoplasmic + 48 tRNA(Asn), cytoplasmic + 26 tRNA(Gln), cytoplasmic + 18 tRNA(Gly), cytoplasmic + 45 tRNA(Lys), cytoplasmic + 25 tRNA(Phe), cytoplasmic + 24 tRNA(Pro), cytoplasmic + 60 tRNA(Ser), cytoplasmic + 32 tRNA(Thr), cytoplasmic + 54 tRNA(Asp), cytoplasmic + 30 s_1583 + 45 s_1591 + KLMA 30117 peptide in the cytoplasm. r_KLMA_30117_peptide_translation, no gene assigned.
- 431 ATP + 862 H2O + 431 GTP + 16 Val-tRNA(Val) + 16 Ile-tRNA(Ile) + 15 Leu-tRNA(Leu) + 2 Trp-tRNA(Trp) + 8 Met-tRNA(Met) + 3 Cys-tRNA(Cys) + His-tRNA(His) + 5 Tyr-tRNA(Tyr) + 13 Ala-tRNA(Ala) + 9 Asn-tRNA(Asn) + 6 Gln-tRNA(Gln) + 19 Gly-tRNA(Gly) + 18 Lys-tRNA(Lys) + 10 Phe-tRNA(Phe) + 2 Pro-tRNA(Pro) + 16 Ser-tRNA(Ser) + 17 Thr-tRNA(Thr) + 17 Asp-tRNA(Asp) + 10 s_0428 + 12 s_0748 -> 862 H+ + 431 ADP + 862 phosphate + 431 GDP + 16 tRNA(Val), cytoplasmic + 16 tRNA(Ile), cytoplasmic + 15 tRNA(Leu), cytoplasmic + 2 tRNA(Trp), cytoplasmic + 8 tRNA(Met), cytoplasmic + 3 tRNA(Cys), cytoplasmic + tRNA(His), cytoplasmic + 5 tRNA(Tyr), cytoplasmic + 13 tRNA(Ala), cytoplasmic + 9 tRNA(Asn), cytoplasmic + 6 tRNA(Gln), cytoplasmic + 19 tRNA(Gly), cytoplasmic + 18 tRNA(Lys), cytoplasmic + 10 tRNA(Phe), cytoplasmic + 2 tRNA(Pro), cytoplasmic + 16 tRNA(Ser), cytoplasmic + 17 tRNA(Thr), cytoplasmic + 17 tRNA(Asp), cytoplasmic + 10 s_1583 + 12 s_1591 + KLMA 30127 peptide in the cytoplasm. r_KLMA_30127_peptide_translation, no gene assigned.
- 401 ATP + 802 H2O + 401 GTP + 23 Val-tRNA(Val) + 6 Ile-tRNA(Ile) + 21 Leu-tRNA(Leu) + 2 Trp-tRNA(Trp) + 2 Met-tRNA(Met) + 3 Cys-tRNA(Cys) + 5 His-tRNA(His) + 10 Tyr-tRNA(Tyr) + 7 Ala-tRNA(Ala) + 12 Asn-tRNA(Asn) + 9 Gln-tRNA(Gln) + 11 Gly-tRNA(Gly) + 8 Lys-tRNA(Lys) + 15 Phe-tRNA(Phe) + 4 Pro-tRNA(Pro) + 12 Ser-tRNA(Ser) + 13 Thr-tRNA(Thr) + 13 Asp-tRNA(Asp) + 13 s_0428 + 11 s_0748 -> 802 H+ + 401 ADP + 802 phosphate + 401 GDP + 23 tRNA(Val), cytoplasmic + 6 tRNA(Ile), cytoplasmic + 21 tRNA(Leu), cytoplasmic + 2 tRNA(Trp), cytoplasmic + 2 tRNA(Met), cytoplasmic + 3 tRNA(Cys), cytoplasmic + 5 tRNA(His), cytoplasmic + 10 tRNA(Tyr), cytoplasmic + 7 tRNA(Ala), cytoplasmic + 12 tRNA(Asn), cytoplasmic + 9 tRNA(Gln), cytoplasmic + 11 tRNA(Gly), cytoplasmic + 8 tRNA(Lys), cytoplasmic + 15 tRNA(Phe), cytoplasmic + 4 tRNA(Pro), cytoplasmic + 12 tRNA(Ser), cytoplasmic + 13 tRNA(Thr), cytoplasmic + 13 tRNA(Asp), cytoplasmic + 13 s_1583 + 11 s_1591 + KLMA 30141 peptide in the cytoplasm. r_KLMA_30141_peptide_translation, no gene assigned.
- 1241 ATP + 2482 H2O + 1241 GTP + 29 Val-tRNA(Val) + 57 Ile-tRNA(Ile) + 69 Leu-tRNA(Leu) + 3 Trp-tRNA(Trp) + 13 Met-tRNA(Met) + 2 Cys-tRNA(Cys) + 11 His-tRNA(His) + 24 Tyr-tRNA(Tyr) + 20 Ala-tRNA(Ala) + 37 Asn-tRNA(Asn) + 35 Gln-tRNA(Gln) + 20 Gly-tRNA(Gly) + 52 Lys-tRNA(Lys) + 29 Phe-tRNA(Phe) + 25 Pro-tRNA(Pro) + 66 Ser-tRNA(Ser) + 25 Thr-tRNA(Thr) + 37 Asp-tRNA(Asp) + 27 s_0428 + 39 s_0748 -> 2482 H+ + 1241 ADP + 2482 phosphate + 1241 GDP + 29 tRNA(Val), cytoplasmic + 57 tRNA(Ile), cytoplasmic + 69 tRNA(Leu), cytoplasmic + 3 tRNA(Trp), cytoplasmic + 13 tRNA(Met), cytoplasmic + 2 tRNA(Cys), cytoplasmic + 11 tRNA(His), cytoplasmic + 24 tRNA(Tyr), cytoplasmic + 20 tRNA(Ala), cytoplasmic + 37 tRNA(Asn), cytoplasmic + 35 tRNA(Gln), cytoplasmic + 20 tRNA(Gly), cytoplasmic + 52 tRNA(Lys), cytoplasmic + 29 tRNA(Phe), cytoplasmic + 25 tRNA(Pro), cytoplasmic + 66 tRNA(Ser), cytoplasmic + 25 tRNA(Thr), cytoplasmic + 37 tRNA(Asp), cytoplasmic + 27 s_1583 + 39 s_1591 + KLMA 30171 peptide in the cytoplasm. r_KLMA_30171_peptide_translation, no gene assigned.
- 485 ATP + 970 H2O + 485 GTP + 9 Val-tRNA(Val) + 10 Ile-tRNA(Ile) + 17 Leu-tRNA(Leu) + 2 Trp-tRNA(Trp) + 3 Met-tRNA(Met) + 4 His-tRNA(His) + 3 Tyr-tRNA(Tyr) + 26 Ala-tRNA(Ala) + 12 Asn-tRNA(Asn) + 10 Gln-tRNA(Gln) + 13 Gly-tRNA(Gly) + 17 Lys-tRNA(Lys) + 9 Phe-tRNA(Phe) + 6 Pro-tRNA(Pro) + 18 Ser-tRNA(Ser) + 7 Thr-tRNA(Thr) + 26 Asp-tRNA(Asp) + 10 s_0428 + 40 s_0748 -> 970 H+ + 485 ADP + 970 phosphate + 485 GDP + 9 tRNA(Val), cytoplasmic + 10 tRNA(Ile), cytoplasmic + 17 tRNA(Leu), cytoplasmic + 2 tRNA(Trp), cytoplasmic + 3 tRNA(Met), cytoplasmic + 4 tRNA(His), cytoplasmic + 3 tRNA(Tyr), cytoplasmic + 26 tRNA(Ala), cytoplasmic + 12 tRNA(Asn), cytoplasmic + 10 tRNA(Gln), cytoplasmic + 13 tRNA(Gly), cytoplasmic + 17 tRNA(Lys), cytoplasmic + 9 tRNA(Phe), cytoplasmic + 6 tRNA(Pro), cytoplasmic + 18 tRNA(Ser), cytoplasmic + 7 tRNA(Thr), cytoplasmic + 26 tRNA(Asp), cytoplasmic + 10 s_1583 + 40 s_1591 + KLMA 30180 peptide in the cytoplasm. r_KLMA_30180_peptide_translation, no gene assigned.
- 377 ATP + 754 H2O + 377 GTP + 15 Val-tRNA(Val) + 16 Ile-tRNA(Ile) + 22 Leu-tRNA(Leu) + 2 Trp-tRNA(Trp) + 4 Met-tRNA(Met) + 2 Cys-tRNA(Cys) + His-tRNA(His) + 6 Tyr-tRNA(Tyr) + 8 Ala-tRNA(Ala) + 13 Asn-tRNA(Asn) + 13 Gln-tRNA(Gln) + 6 Gly-tRNA(Gly) + 7 Lys-tRNA(Lys) + 11 Phe-tRNA(Phe) + 4 Pro-tRNA(Pro) + 14 Ser-tRNA(Ser) + 11 Thr-tRNA(Thr) + 11 Asp-tRNA(Asp) + 6 s_0428 + 16 s_0748 -> 754 H+ + 377 ADP + 754 phosphate + 377 GDP + 15 tRNA(Val), cytoplasmic + 16 tRNA(Ile), cytoplasmic + 22 tRNA(Leu), cytoplasmic + 2 tRNA(Trp), cytoplasmic + 4 tRNA(Met), cytoplasmic + 2 tRNA(Cys), cytoplasmic + tRNA(His), cytoplasmic + 6 tRNA(Tyr), cytoplasmic + 8 tRNA(Ala), cytoplasmic + 13 tRNA(Asn), cytoplasmic + 13 tRNA(Gln), cytoplasmic + 6 tRNA(Gly), cytoplasmic + 7 tRNA(Lys), cytoplasmic + 11 tRNA(Phe), cytoplasmic + 4 tRNA(Pro), cytoplasmic + 14 tRNA(Ser), cytoplasmic + 11 tRNA(Thr), cytoplasmic + 11 tRNA(Asp), cytoplasmic + 6 s_1583 + 16 s_1591 + KLMA 30206 peptide in the cytoplasm. r_KLMA_30206_peptide_translation, no gene assigned.
- 3427 ATP + 6854 H2O + 3427 GTP + 85 Val-tRNA(Val) + 134 Ile-tRNA(Ile) + 162 Leu-tRNA(Leu) + 16 Trp-tRNA(Trp) + 42 Met-tRNA(Met) + 56 Cys-tRNA(Cys) + 56 His-tRNA(His) + 68 Tyr-tRNA(Tyr) + 57 Ala-tRNA(Ala) + 99 Asn-tRNA(Asn) + 68 Gln-tRNA(Gln) + 62 Gly-tRNA(Gly) + 107 Lys-tRNA(Lys) + 118 Phe-tRNA(Phe) + 58 Pro-tRNA(Pro) + 172 Ser-tRNA(Ser) + 92 Thr-tRNA(Thr) + 87 Asp-tRNA(Asp) + 75 s_0428 + 99 s_0748 -> 6854 H+ + 3427 ADP + 6854 phosphate + 3427 GDP + 85 tRNA(Val), cytoplasmic + 134 tRNA(Ile), cytoplasmic + 162 tRNA(Leu), cytoplasmic + 16 tRNA(Trp), cytoplasmic + 42 tRNA(Met), cytoplasmic + 56 tRNA(Cys), cytoplasmic + 56 tRNA(His), cytoplasmic + 68 tRNA(Tyr), cytoplasmic + 57 tRNA(Ala), cytoplasmic + 99 tRNA(Asn), cytoplasmic + 68 tRNA(Gln), cytoplasmic + 62 tRNA(Gly), cytoplasmic + 107 tRNA(Lys), cytoplasmic + 118 tRNA(Phe), cytoplasmic + 58 tRNA(Pro), cytoplasmic + 172 tRNA(Ser), cytoplasmic + 92 tRNA(Thr), cytoplasmic + 87 tRNA(Asp), cytoplasmic + 75 s_1583 + 99 s_1591 + KLMA 30210 peptide in the cytoplasm. r_KLMA_30210_peptide_translation, no gene assigned.
- 419 ATP + 838 H2O + 419 GTP + 14 Val-tRNA(Val) + 13 Ile-tRNA(Ile) + 21 Leu-tRNA(Leu) + 3 Trp-tRNA(Trp) + 6 Met-tRNA(Met) + 5 Cys-tRNA(Cys) + His-tRNA(His) + 6 Tyr-tRNA(Tyr) + 9 Ala-tRNA(Ala) + 14 Asn-tRNA(Asn) + 6 Gln-tRNA(Gln) + 10 Gly-tRNA(Gly) + 14 Lys-tRNA(Lys) + 11 Phe-tRNA(Phe) + 7 Pro-tRNA(Pro) + 22 Ser-tRNA(Ser) + 16 Thr-tRNA(Thr) + 12 Asp-tRNA(Asp) + 7 s_0428 + 12 s_0748 -> 838 H+ + 419 ADP + 838 phosphate + 419 GDP + 14 tRNA(Val), cytoplasmic + 13 tRNA(Ile), cytoplasmic + 21 tRNA(Leu), cytoplasmic + 3 tRNA(Trp), cytoplasmic + 6 tRNA(Met), cytoplasmic + 5 tRNA(Cys), cytoplasmic + tRNA(His), cytoplasmic + 6 tRNA(Tyr), cytoplasmic + 9 tRNA(Ala), cytoplasmic + 14 tRNA(Asn), cytoplasmic + 6 tRNA(Gln), cytoplasmic + 10 tRNA(Gly), cytoplasmic + 14 tRNA(Lys), cytoplasmic + 11 tRNA(Phe), cytoplasmic + 7 tRNA(Pro), cytoplasmic + 22 tRNA(Ser), cytoplasmic + 16 tRNA(Thr), cytoplasmic + 12 tRNA(Asp), cytoplasmic + 7 s_1583 + 12 s_1591 + KLMA 30248 peptide in the cytoplasm. r_KLMA_30248_peptide_translation, no gene assigned.
- 1337 ATP + 2674 H2O + 1337 GTP + 30 Val-tRNA(Val) + 40 Ile-tRNA(Ile) + 65 Leu-tRNA(Leu) + 7 Trp-tRNA(Trp) + 8 Met-tRNA(Met) + 3 Cys-tRNA(Cys) + 14 His-tRNA(His) + 12 Tyr-tRNA(Tyr) + 32 Ala-tRNA(Ala) + 48 Asn-tRNA(Asn) + 35 Gln-tRNA(Gln) + 29 Gly-tRNA(Gly) + 44 Lys-tRNA(Lys) + 23 Phe-tRNA(Phe) + 26 Pro-tRNA(Pro) + 68 Ser-tRNA(Ser) + 33 Thr-tRNA(Thr) + 47 Asp-tRNA(Asp) + 36 s_0428 + 68 s_0748 -> 2674 H+ + 1337 ADP + 2674 phosphate + 1337 GDP + 30 tRNA(Val), cytoplasmic + 40 tRNA(Ile), cytoplasmic + 65 tRNA(Leu), cytoplasmic + 7 tRNA(Trp), cytoplasmic + 8 tRNA(Met), cytoplasmic + 3 tRNA(Cys), cytoplasmic + 14 tRNA(His), cytoplasmic + 12 tRNA(Tyr), cytoplasmic + 32 tRNA(Ala), cytoplasmic + 48 tRNA(Asn), cytoplasmic + 35 tRNA(Gln), cytoplasmic + 29 tRNA(Gly), cytoplasmic + 44 tRNA(Lys), cytoplasmic + 23 tRNA(Phe), cytoplasmic + 26 tRNA(Pro), cytoplasmic + 68 tRNA(Ser), cytoplasmic + 33 tRNA(Thr), cytoplasmic + 47 tRNA(Asp), cytoplasmic + 36 s_1583 + 68 s_1591 + KLMA 30270 peptide in the cytoplasm. r_KLMA_30270_peptide_translation, no gene assigned.
- 1287 ATP + 2574 H2O + 1287 GTP + 30 Val-tRNA(Val) + 33 Ile-tRNA(Ile) + 56 Leu-tRNA(Leu) + 4 Trp-tRNA(Trp) + 14 Met-tRNA(Met) + 3 Cys-tRNA(Cys) + 15 His-tRNA(His) + 16 Tyr-tRNA(Tyr) + 28 Ala-tRNA(Ala) + 33 Asn-tRNA(Asn) + 25 Gln-tRNA(Gln) + 21 Gly-tRNA(Gly) + 66 Lys-tRNA(Lys) + 24 Phe-tRNA(Phe) + 47 Pro-tRNA(Pro) + 80 Ser-tRNA(Ser) + 38 Thr-tRNA(Thr) + 39 Asp-tRNA(Asp) + 18 s_0428 + 53 s_0748 -> 2574 H+ + 1287 ADP + 2574 phosphate + 1287 GDP + 30 tRNA(Val), cytoplasmic + 33 tRNA(Ile), cytoplasmic + 56 tRNA(Leu), cytoplasmic + 4 tRNA(Trp), cytoplasmic + 14 tRNA(Met), cytoplasmic + 3 tRNA(Cys), cytoplasmic + 15 tRNA(His), cytoplasmic + 16 tRNA(Tyr), cytoplasmic + 28 tRNA(Ala), cytoplasmic + 33 tRNA(Asn), cytoplasmic + 25 tRNA(Gln), cytoplasmic + 21 tRNA(Gly), cytoplasmic + 66 tRNA(Lys), cytoplasmic + 24 tRNA(Phe), cytoplasmic + 47 tRNA(Pro), cytoplasmic + 80 tRNA(Ser), cytoplasmic + 38 tRNA(Thr), cytoplasmic + 39 tRNA(Asp), cytoplasmic + 18 s_1583 + 53 s_1591 + KLMA 30340 peptide in the cytoplasm. r_KLMA_30340_peptide_translation, no gene assigned.
- 1221 ATP + 2442 H2O + 1221 GTP + 45 Val-tRNA(Val) + 26 Ile-tRNA(Ile) + 60 Leu-tRNA(Leu) + 5 Trp-tRNA(Trp) + 13 Met-tRNA(Met) + 4 Cys-tRNA(Cys) + 9 His-tRNA(His) + 14 Tyr-tRNA(Tyr) + 34 Ala-tRNA(Ala) + 46 Asn-tRNA(Asn) + 32 Gln-tRNA(Gln) + 36 Gly-tRNA(Gly) + 59 Lys-tRNA(Lys) + 29 Phe-tRNA(Phe) + 14 Pro-tRNA(Pro) + 67 Ser-tRNA(Ser) + 31 Thr-tRNA(Thr) + 37 Asp-tRNA(Asp) + 14 s_0428 + 35 s_0748 -> 2442 H+ + 1221 ADP + 2442 phosphate + 1221 GDP + 45 tRNA(Val), cytoplasmic + 26 tRNA(Ile), cytoplasmic + 60 tRNA(Leu), cytoplasmic + 5 tRNA(Trp), cytoplasmic + 13 tRNA(Met), cytoplasmic + 4 tRNA(Cys), cytoplasmic + 9 tRNA(His), cytoplasmic + 14 tRNA(Tyr), cytoplasmic + 34 tRNA(Ala), cytoplasmic + 46 tRNA(Asn), cytoplasmic + 32 tRNA(Gln), cytoplasmic + 36 tRNA(Gly), cytoplasmic + 59 tRNA(Lys), cytoplasmic + 29 tRNA(Phe), cytoplasmic + 14 tRNA(Pro), cytoplasmic + 67 tRNA(Ser), cytoplasmic + 31 tRNA(Thr), cytoplasmic + 37 tRNA(Asp), cytoplasmic + 14 s_1583 + 35 s_1591 + KLMA 30417 peptide in the cytoplasm. r_KLMA_30417_peptide_translation, no gene assigned.
- 1329 ATP + 2658 H2O + 1329 GTP + 41 Val-tRNA(Val) + 45 Ile-tRNA(Ile) + 58 Leu-tRNA(Leu) + 10 Trp-tRNA(Trp) + 18 Met-tRNA(Met) + 16 Cys-tRNA(Cys) + 11 His-tRNA(His) + 29 Tyr-tRNA(Tyr) + 34 Ala-tRNA(Ala) + 36 Asn-tRNA(Asn) + 14 Gln-tRNA(Gln) + 35 Gly-tRNA(Gly) + 50 Lys-tRNA(Lys) + 34 Phe-tRNA(Phe) + 31 Pro-tRNA(Pro) + 63 Ser-tRNA(Ser) + 37 Thr-tRNA(Thr) + 43 Asp-tRNA(Asp) + 27 s_0428 + 32 s_0748 -> 2658 H+ + 1329 ADP + 2658 phosphate + 1329 GDP + 41 tRNA(Val), cytoplasmic + 45 tRNA(Ile), cytoplasmic + 58 tRNA(Leu), cytoplasmic + 10 tRNA(Trp), cytoplasmic + 18 tRNA(Met), cytoplasmic + 16 tRNA(Cys), cytoplasmic + 11 tRNA(His), cytoplasmic + 29 tRNA(Tyr), cytoplasmic + 34 tRNA(Ala), cytoplasmic + 36 tRNA(Asn), cytoplasmic + 14 tRNA(Gln), cytoplasmic + 35 tRNA(Gly), cytoplasmic + 50 tRNA(Lys), cytoplasmic + 34 tRNA(Phe), cytoplasmic + 31 tRNA(Pro), cytoplasmic + 63 tRNA(Ser), cytoplasmic + 37 tRNA(Thr), cytoplasmic + 43 tRNA(Asp), cytoplasmic + 27 s_1583 + 32 s_1591 + KLMA 30428 peptide in the cytoplasm. r_KLMA_30428_peptide_translation, no gene assigned.
- 677 ATP + 1354 H2O + 677 GTP + 17 Val-tRNA(Val) + 23 Ile-tRNA(Ile) + 29 Leu-tRNA(Leu) + Trp-tRNA(Trp) + 9 Met-tRNA(Met) + Cys-tRNA(Cys) + 4 His-tRNA(His) + 11 Tyr-tRNA(Tyr) + 28 Ala-tRNA(Ala) + 19 Asn-tRNA(Asn) + 18 Gln-tRNA(Gln) + 21 Gly-tRNA(Gly) + 23 Lys-tRNA(Lys) + 18 Phe-tRNA(Phe) + 16 Pro-tRNA(Pro) + 37 Ser-tRNA(Ser) + 25 Thr-tRNA(Thr) + 9 Asp-tRNA(Asp) + 9 s_0428 + 20 s_0748 -> 1354 H+ + 677 ADP + 1354 phosphate + 677 GDP + 17 tRNA(Val), cytoplasmic + 23 tRNA(Ile), cytoplasmic + 29 tRNA(Leu), cytoplasmic + tRNA(Trp), cytoplasmic + 9 tRNA(Met), cytoplasmic + tRNA(Cys), cytoplasmic + 4 tRNA(His), cytoplasmic + 11 tRNA(Tyr), cytoplasmic + 28 tRNA(Ala), cytoplasmic + 19 tRNA(Asn), cytoplasmic + 18 tRNA(Gln), cytoplasmic + 21 tRNA(Gly), cytoplasmic + 23 tRNA(Lys), cytoplasmic + 18 tRNA(Phe), cytoplasmic + 16 tRNA(Pro), cytoplasmic + 37 tRNA(Ser), cytoplasmic + 25 tRNA(Thr), cytoplasmic + 9 tRNA(Asp), cytoplasmic + 9 s_1583 + 20 s_1591 + KLMA 30483 peptide in the cytoplasm. r_KLMA_30483_peptide_translation, no gene assigned.
- 589 ATP + 1178 H2O + 589 GTP + 15 Val-tRNA(Val) + 10 Ile-tRNA(Ile) + 41 Leu-tRNA(Leu) + Trp-tRNA(Trp) + 3 Met-tRNA(Met) + Cys-tRNA(Cys) + 3 His-tRNA(His) + 13 Tyr-tRNA(Tyr) + 32 Ala-tRNA(Ala) + 17 Asn-tRNA(Asn) + 20 Gln-tRNA(Gln) + 8 Gly-tRNA(Gly) + 16 Lys-tRNA(Lys) + 16 Phe-tRNA(Phe) + 8 Pro-tRNA(Pro) + 24 Ser-tRNA(Ser) + 24 Thr-tRNA(Thr) + 20 Asp-tRNA(Asp) + 3 s_0428 + 19 s_0748 -> 1178 H+ + 589 ADP + 1178 phosphate + 589 GDP + 15 tRNA(Val), cytoplasmic + 10 tRNA(Ile), cytoplasmic + 41 tRNA(Leu), cytoplasmic + tRNA(Trp), cytoplasmic + 3 tRNA(Met), cytoplasmic + tRNA(Cys), cytoplasmic + 3 tRNA(His), cytoplasmic + 13 tRNA(Tyr), cytoplasmic + 32 tRNA(Ala), cytoplasmic + 17 tRNA(Asn), cytoplasmic + 20 tRNA(Gln), cytoplasmic + 8 tRNA(Gly), cytoplasmic + 16 tRNA(Lys), cytoplasmic + 16 tRNA(Phe), cytoplasmic + 8 tRNA(Pro), cytoplasmic + 24 tRNA(Ser), cytoplasmic + 24 tRNA(Thr), cytoplasmic + 20 tRNA(Asp), cytoplasmic + 3 s_1583 + 19 s_1591 + KLMA 30484 peptide in the cytoplasm. r_KLMA_30484_peptide_translation, no gene assigned.